Methionine and cysteine metabolism in Enterococcus asini ATCC 700915
Subsystem of AGORA 1.03 Enterococcus asini ATCC 700915, a genome-scale metabolic model of Enterococcus asini ATCC 700915. It holds 21 reactions and 21 genes.

reaction | equation | compartment | EC | gene rule | PMID
5MTHCYST: Methyltransferase | 5 Methyltetrahydropteroyltri L glutamate + S-Adenosyl-L-homocysteine + proton <=> S-Adenosyl-L-methionine + Tetrahydropteroyltri L glutamate | cytosol | - | g.30358.CDS.1774 | -
AHC: Adenosylhomocysteinase | S-Adenosyl-L-homocysteine + Water <=> Adenosine + L-homocysteine | cytosol | - | g.30358.CDS.943 | -
AHSERL3: O-Acetyl-L-homoserine acetate-lyase | O-Acetyl-L-homoserine + Reduced thioredoxin + thiosulfate(2-) <=> acetate + proton + L-homocysteine + Sulfite + Oxidized thioredoxin | cytosol | - | 1158606.3.peg.1347 or 1158606.3.peg.1711 | -
CYSS3r: cysteine synthase (Thiosulfate) | O-Acetyl-L-serine + Reduced thioredoxin + thiosulfate(2-) <=> acetate + L-cysteine + proton + Sulfite + Oxidized thioredoxin | cytosol | - | 1158606.3.peg.954 | -
CYSTS: Cystathionine Beta-Synthase | L-homocysteine + L-serine => L-cystathionine + Water | cytosol | 4.2.1.22 | - | -
CYSTGL: Cystathionine G-Lyase | L-cystathionine + Water => 2-Oxobutanoate + L-cysteine + Ammonium | cytosol | 4.4.1.1 | - | -
CYSTL: cystathionine b-lyase | L-cystathionine + Water => L-homocysteine + Ammonium + pyruvate | cytosol | 4.4.1.8 | 1158606.3.peg.1671 | -
METS: Methionine Synthase | 5-Methyltetrahydrofolate + L-homocysteine => proton + L-methionine + 5,6,7,8-Tetrahydrofolate | cytosol | 2.1.1.13 | 1158606.3.peg.1786 | -
METAT: Methionine Adenosyltransferase | ATP + Water + L-methionine => S-Adenosyl-L-methionine + hydrogenphosphate + Diphosphate | cytosol | 2.5.1.6 | g.30358.CDS.193 | -
MTHPTGHM: 5 methyltetrahydropteroyltriglutamate homocysteine S methyltransferase | 5 Methyltetrahydropteroyltri L glutamate + L-homocysteine => L-methionine + Tetrahydropteroyltri L glutamate | cytosol | - | 1158606.3.peg.1505 or 1158606.3.peg.1787 | -
AHCYSNS_r: S-adenosylhomocysteine nucleosidase reversible | S-Adenosyl-L-homocysteine + Water <=> Adenine + S-Ribosyl-L-homocysteine | cytosol | 3.2.2.9 | g.30358.CDS.1466 and g.30358.CDS.1466 | -
RHC: ribosylhomocysteinase | Water + S-Ribosyl-L-homocysteine => L-homocysteine + D-ribose | cytosol | - | - | -
RHCCE: S-ribosylhomocysteine cleavage enzyme | S-Ribosyl-L-homocysteine => 4,5-dihydroxy-2,3-pentanedione + L-homocysteine | cytosol | 4.4.1.21 | g.30358.CDS.496 | -
HSERTA: homoserine O-trans-acetylase | Acetyl-CoA + L-homoserine <=> O-Acetyl-L-homoserine + Coenzyme A | cytosol | 2.3.1.31 | g.30358.CDS.972 | -
AHSERL2: O-acetylhomoserine (thiol)-lyase | O-Acetyl-L-homoserine + Hydrogen sulfide => acetate + proton + L-homocysteine | cytosol | 2.5.1.49 | 1158606.3.peg.1347 or 1158606.3.peg.1711 | -
HSST: homoserine O-succinyltransferase | L-homoserine + Succinyl-CoA => Coenzyme A + O-Succinyl-L-homoserine | cytosol | 2.3.1.46 | 1158606.3.peg.1346 | -
SHSL2: O-succinylhomoserine lyase (H2S), irreversible | Hydrogen sulfide + O-Succinyl-L-homoserine => proton + L-homocysteine + Succinate | cytosol | 2.5.1.-, 2.5.1.48 | g.30358.CDS.1905 or g.30358.CDS.1818 | -
MCLOR: 3-Mercaptolactate:NAD+ Oxidoreductase | 3-Mercaptolactate + Nicotinamide adenine dinucleotide <=> proton + 3-mercaptopyruvate + Nicotinamide adenine dinucleotide - reduced | cytosol | - | g.30358.CDS.1110 or g.30358.CDS.950 | -
SERATi: Serine acetyltransferase (EC 2.3.1.30) | Acetyl-CoA + L-serine => O-Acetyl-L-serine + Coenzyme A | cytosol | - | 1158606.3.peg.2404 | -
CYSS: cysteine synthase | O-Acetyl-L-serine + Hydrogen sulfide => acetate + L-cysteine + proton | cytosol | 2.5.1.47, 2.5.1.65 | 1158606.3.peg.954 | -
r0060: L-Serine Ammonia-Lyase Ec:4.3.1.17 | L-serine => Ammonium + pyruvate | cytosol | - | g.30358.CDS.115 and g.30358.CDS.218 | -